# Lipopolysaccharide biosynthesis - Enterobacter sp. YSU
KEGG pathway enty00540
Organism: Enterobacter sp. YSU (Prokaryotes > Bacteria > Enterobacteria > Enterobacter)
Derived from the reference map by orthology, which does not show that the pathway is active here.
Only part of this genome's gene assignments is listed here.
Class: Metabolism > Glycan biosynthesis and metabolism

[KDO2-lipid A biosynthesis, Raetz pathway, LpxL-LpxM type (module M00060, complete in this genome)]
Step 1: UDP-N-acetyl-alpha-D-glucosamine => UDP-3-O-(3-hydroxytetradecanoyl)-N-acetylglucosamine. (3R)-3-Hydroxytetradecanoyl-[acyl-carrier protein] + UDP-N-acetyl-alpha-D-glucosamine <=> Acyl-carrier protein + UDP-3-O-(3-hydroxytetradecanoyl)-N-acetylglucosamine (R04567, EC 2.3.1.129). Catalysed by UDP-N-acetylglucosamine acyltransferase: lpxA (H2Z33_03835).
Step 2: UDP-3-O-(3-hydroxytetradecanoyl)-N-acetylglucosamine => UDP-3-O-(3-hydroxytetradecanoyl)-D-glucosamine. UDP-3-O-(3-hydroxytetradecanoyl)-N-acetylglucosamine + H2O <=> UDP-3-O-(3-hydroxytetradecanoyl)-D-glucosamine + Acetate (R04587, EC 3.5.1.108). Catalysed by UDP-3-O-[3-hydroxymyristoyl] N-acetylglucosamine deacetylase: lpxC (H2Z33_04270).
Step 3: UDP-3-O-(3-hydroxytetradecanoyl)-D-glucosamine => UDP-2,3-bis(3-hydroxytetradecanoyl)glucosamine. UDP-3-O-(3-hydroxytetradecanoyl)-D-glucosamine + (3R)-3-Hydroxytetradecanoyl-[acyl-carrier protein] <=> UDP-2,3-bis(3-hydroxytetradecanoyl)glucosamine + Acyl-carrier protein (R04550, EC 2.3.1.191). Catalysed by UDP-3-O-[3-hydroxymyristoyl] glucosamine N-acyltransferase: lpxD (H2Z33_03845).
Step 4: UDP-2,3-bis(3-hydroxytetradecanoyl)glucosamine => Lipid X. UDP-2,3-bis(3-hydroxytetradecanoyl)glucosamine + H2O <=> UMP + Lipid X (R04549, EC 3.6.1.54). Catalysed by UDP-2,3-diacylglucosamine hydrolase: lpxH (H2Z33_02250).
Step 5: UDP-2,3-bis(3-hydroxytetradecanoyl)glucosamine + Lipid X => Lipid A disaccharide. UDP-2,3-bis(3-hydroxytetradecanoyl)glucosamine + Lipid X <=> UDP + Lipid A disaccharide (R04606, EC 2.4.1.182). Catalysed by lipid-A-disaccharide synthase: lpxB (H2Z33_03830).
Step 6: Lipid A disaccharide => 2,3,2'3'-Tetrakis(3-hydroxytetradecanoyl)-D-glucosaminyl-1,6-beta-D-glucosamine 1,4'-bisphosphate. ATP + Lipid A disaccharide <=> ADP + 2,3,2'3'-Tetrakis(3-hydroxytetradecanoyl)-D-glucosaminyl-1,6-beta-D-glucosamine 1,4'-bisphosphate (R04657, EC 2.7.1.130). Catalysed by tetraacyldisaccharide 4'-kinase: lpxK (H2Z33_23015).
Step 7: 2,3,2'3'-Tetrakis(3-hydroxytetradecanoyl)-D-glucosaminyl-1,6-beta-D-glucosamine 1,4'-bisphosphate => 3-Deoxy-D-manno-octulosonyl-lipid IV(A). 2,3,2'3'-Tetrakis(3-hydroxytetradecanoyl)-D-glucosaminyl-1,6-beta-D-glucosamine 1,4'-bisphosphate + CMP-3-deoxy-D-manno-octulosonate <=> 3-Deoxy-D-manno-octulosonyl-lipid IV(A) + CMP (R04658, EC 2.4.99.12). Catalysed by 3-deoxy-D-manno-octulosonic-acid transferase: waaA (H2Z33_07085).
Step 8: 3-Deoxy-D-manno-octulosonyl-lipid IV(A) => KDO2-lipid IVA. 3-Deoxy-D-manno-octulosonyl-lipid IV(A) + CMP-3-deoxy-D-manno-octulosonate <=> KDO2-lipid IVA + CMP (R05074, EC 2.4.99.13). Catalysed by 3-deoxy-D-manno-octulosonic-acid transferase: waaA.
Step 9: KDO2-lipid IVA => Lauroyl-KDO2-lipid IV(A). Reaction R05146.
Step 10: Lauroyl-KDO2-lipid IV(A) => KDO2-lipid A. Tetradecanoyl-[acp] + Lauroyl-KDO2-lipid IV(A) <=> KDO2-lipid A + Acyl-carrier protein (R05075, EC 2.3.1.243). Catalysed by lauroyl-Kdo2-lipid IVA myristoyltransferase: lpxM (H2Z33_17705).

[Further reactions]
* 1-Dephospho-KDO2-lipid A => 1-PEtN-KDO2-lipid A. Phosphatidylethanolamine + 1-Dephospho-KDO2-lipid A <=> Diacylglycerol + 1-PEtN-KDO2-lipid A (R12202, EC 2.7.8.43). Catalysed by lipid A ethanolaminephosphotransferase: eptA (H2Z33_21210).
* Undecaprenyl phosphate alpha-L-Ara4N + 2,3,2'3'-Tetrakis(3-hydroxytetradecanoyl)-D-glucosaminyl-1,6-beta-D-glucosamine 1,4'-bisphosphate => Lipid IIA. Undecaprenyl phosphate alpha-L-Ara4N + 2,3,2'3'-Tetrakis(3-hydroxytetradecanoyl)-D-glucosaminyl-1,6-beta-D-glucosamine 1,4'-bisphosphate <=> Lipid IIA + di-trans,poly-cis-Undecaprenyl phosphate (R09773, EC 2.4.2.43). Catalysed by 4-amino-4-deoxy-L-arabinose transferase: arnT (H2Z33_09580).
* Lipid IIA => Lipid IIB. Palmitoylphosphatidylcholine + Lipid IIA <=> 2-Acyl-sn-glycero-3-phosphocholine + Lipid IIB (R12206, EC 2.3.1.251). Catalysed by lipid IVA palmitoyltransferase: pagP (H2Z33_01610), pagP (H2Z33_16970).
* 2,3,2'3'-Tetrakis(3-hydroxytetradecanoyl)-D-glucosaminyl-1,6-beta-D-glucosamine 1,4'-bisphosphate => Lipid IVB. Palmitoylphosphatidylcholine + 2,3,2'3'-Tetrakis(3-hydroxytetradecanoyl)-D-glucosaminyl-1,6-beta-D-glucosamine 1,4'-bisphosphate <=> 2-Acyl-sn-glycero-3-phosphocholine + Lipid IVB (R12187, EC 2.3.1.251). Catalysed by lipid IVA palmitoyltransferase: pagP.
* Undecaprenyl phosphate alpha-L-Ara4N + Lipid IVB => Lipid IIB. Undecaprenyl phosphate alpha-L-Ara4N + Lipid IVB <=> Lipid IIB + di-trans,poly-cis-Undecaprenyl phosphate (R12207, EC 2.4.2.43). Catalysed by 4-amino-4-deoxy-L-arabinose transferase: arnT.
* Deacyl-lipid IVA => Deacyl-lipid IVB. Palmitoylphosphatidylcholine + Deacyl-lipid IVA <=> 2-Acyl-sn-glycero-3-phosphocholine + Deacyl-lipid IVB (R12200, EC 2.3.1.251). Catalysed by lipid IVA palmitoyltransferase: pagP.
* KDO2-lipid IVA => (9Z)-Hexadec-9-enoyl-KDO2-lipid IV(A). Hexadecenoyl-[acyl-carrier protein] + KDO2-lipid IVA <=> (9Z)-Hexadec-9-enoyl-KDO2-lipid IV(A) + Acyl-carrier protein (R10906, EC 2.3.1.242). Catalysed by KDO2-lipid IV(A) palmitoleoyltransferase: lpxP (H2Z33_15475).
* (9Z)-Hexadec-9-enoyl-KDO2-lipid IV(A) => Palmitoleoyl-myristoyl-KDO2-lipid A. Tetradecanoyl-[acp] + (9Z)-Hexadec-9-enoyl-KDO2-lipid IV(A) <=> Palmitoleoyl-myristoyl-KDO2-lipid A + Acyl-carrier protein (R12197, EC 2.3.1.243). Catalysed by lauroyl-Kdo2-lipid IVA myristoyltransferase: lpxM.
* Undecaprenyl phosphate alpha-L-Ara4N + KDO2-lipid A => alpha-Kdo-(2->4)-alpha-Kdo-(2->6)-[4-P-L-Ara4N]-lipid A. KDO2-lipid A + Undecaprenyl phosphate alpha-L-Ara4N <=> alpha-Kdo-(2->4)-alpha-Kdo-(2->6)-[4-P-L-Ara4N]-lipid A + di-trans,poly-cis-Undecaprenyl phosphate (R09781, EC 2.4.2.43). Catalysed by 4-amino-4-deoxy-L-arabinose transferase: arnT.
* KDO2-lipid A => PEtN-KDO2-lipid A. Phosphatidylethanolamine + KDO2-lipid A <=> 1,2-Diacyl-sn-glycerol + PEtN-KDO2-lipid A (R11204, EC 2.7.8.42). Catalysed by KDO II ethanolaminephosphotransferase: eptB (H2Z33_06595).
* KDO2-lipid A => KDO2-lipid A 1-(2-aminoethyl diphosphate). Phosphatidylethanolamine + KDO2-lipid A <=> Diacylglycerol + KDO2-lipid A 1-(2-aminoethyl diphosphate) (R11555, EC 2.7.8.43). Catalysed by lipid A ethanolaminephosphotransferase: eptA.
* KDO2-lipid A 1-(2-aminoethyl diphosphate) => KDO2-lipid A 1,4'-bis(2-aminoethyl diphosphate). Phosphatidylethanolamine + KDO2-lipid A 1-(2-aminoethyl diphosphate) <=> Diacylglycerol + KDO2-lipid A 1,4'-bis(2-aminoethyl diphosphate) (R11557, EC 2.7.8.43). Catalysed by lipid A ethanolaminephosphotransferase: eptA.
* KDO2-lipid A => C16-KDO2-lipid A. Palmitoylphosphatidylcholine + KDO2-lipid A <=> 2-Acyl-sn-glycero-3-phosphocholine + C16-KDO2-lipid A (R12211, EC 2.3.1.251). Catalysed by lipid IVA palmitoyltransferase: pagP.
* 3-Deoxy-D-manno-octulosonyl-lipid IV(A) + CMP-3-deoxy-D-manno-octulosonate <=> Di[3-deoxy-D-manno-octulosonyl]-lipid IV(A) + CMP (R06285, EC 2.4.99.13). Catalysed by 3-deoxy-D-manno-octulosonic-acid transferase: waaA.

[Other genes on the map]
* rfaF (H2Z33_07035): lipopolysaccharide heptosyltransferase II [K02843; EC 2.4.99.24]
* rfaQ (H2Z33_07065): lipopolysaccharide heptosyltransferase III [K02849; EC 2.4.99.25]

[Modules complete in this genome]
* KDO2-lipid A biosynthesis, Raetz pathway, LpxL-LpxM type (M00060)
